One subsystem of SRR9206212.asm1 (Gibbons-Lab/2021_microbiome_course_data), a genome-scale metabolic model of an organism or community that the file does not name: 16 reactions and 10 genes.
The model file names no subsystems; reactions are grouped by the subsystem or pathway that their identifiers have in BiGG, VMH, KEGG or MetaCyc, so a group may be only a fragment of its pathway.

1. ASLP
   L-Aspartate + CO2 + Ammonium <-> N-Carbamoyl-L-aspartate + H2O + 2 H+  (cytosol)

2. Histidinol dehydrogenase, EC 1.1.1.23
   H2O + L-Histidinol + 2 NAD+ -> 3 H+ + L-Histidine + 2 NADH  (cytosol)

3. Histidase r, EC 4.3.1.3
   L-Histidine -> Ammonium + Urocanate  (cytosol)
   Genes: k79_352_21

4. Urocanase, EC 4.2.1.49
   H2O + Urocanate -> 4-Imidazolone-5-propanoate  (cytosol)
   Genes: k79_352_20

5. 4 Imidazolone 5 propanoate propionase
   4-Imidazolone-5-propanoate + H2O -> N-Formimino-L-glutamate  (cytosol)
   Genes: k79_352_19

6. N Formimino L glutamate formiminohydrolase
   H2O + N-Formimino-L-glutamate -> Formamide + L-Glutamate  (cytosol)
   Genes: k79_352_18

7. Histidinol-phosphate transaminase, EC 2.6.1.9
   L-Glutamate + 3-(Imidazol-4-yl)-2-oxopropyl phosphate -> 2-Oxoglutarate + L-Histidinol phosphate  (cytosol)
   Genes: k79_1034_2 or k79_174_23 or k79_249_1 or k79_28_3 or k79_40_7 or k79_742_19 or (k79_1034_2 and k79_742_19)

8. Imidazolonepropionase, EC 3.5.2.7
   4-Imidazolone-5-propanoate + H2O -> N-Formimidoyl-L-glutamate  (cytosol)
   Genes: k79_352_19

9. Formimidoylglutamase, EC 3.5.3.8
   N-Formimidoyl-L-glutamate + H2O -> Formamide + L-Glutamate  (cytosol)
   Genes: k79_352_18

10. Phosphoribosylpyrophosphate synthetase, EC 2.7.6.1
   ATP + Alpha-D-Ribose 5-phosphate <-> AMP + H+ + 5-Phospho-alpha-D-ribose 1-diphosphate  (cytosol)

11. ATP phosphoribosyltransferase, EC 2.4.2.17
   ATP + 5-Phospho-alpha-D-ribose 1-diphosphate -> Diphosphate + 1-(5-Phosphoribosyl)-ATP  (cytosol)

12. Phosphoribosyl-ATP pyrophosphatase, EC 3.6.1.31
   H2O + 1-(5-Phosphoribosyl)-ATP -> H+ + Diphosphate + 1-(5-Phosphoribosyl)-AMP  (cytosol)

13. Phosphoribosyl-AMP cyclohydrolase, EC 3.5.4.19
   H2O + 1-(5-Phosphoribosyl)-AMP -> 1-(5-Phosphoribosyl)-5-[(5-phosphoribosylamino)methylideneamino]imidazole-4-carboxamide  (cytosol)

14. 1-(5-phosphoribosyl)-5-[(5-phosphoribosylamino)methylideneamino)imidazole-4-carboxamide isomerase, EC 5.3.1.16
   1-(5-Phosphoribosyl)-5-[(5-phosphoribosylamino)methylideneamino]imidazole-4-carboxamide <-> 5-[(5-phospho-1-deoxyribulos-1-ylamino)methylideneamino]-1-(5-phosphoribosyl)imidazole-4-carboxamide  (cytosol)

15. Imidazole-glycerol-3-phosphate synthase, EC 2.4.2.-, 4.1.3.-
   L-Glutamine + 5-[(5-phospho-1-deoxyribulos-1-ylamino)methylideneamino]-1-(5-phosphoribosyl)imidazole-4-carboxamide -> 5-Amino-1-(5-Phospho-D-ribosyl)imidazole-4-carboxamide + D-erythro-1-(Imidazol-4-yl)glycerol 3-phosphate + L-Glutamate + H+  (cytosol)

16. Imidazoleglycerol-phosphate dehydratase, EC 4.2.1.19
   D-erythro-1-(Imidazol-4-yl)glycerol 3-phosphate -> H2O + 3-(Imidazol-4-yl)-2-oxopropyl phosphate  (cytosol)

Subsystem: Histidine metabolism